Histidine metabolism in an organism or community that the file does not name
Subsystem of l_rhamnosus_GG (BioSystemsUM/lab_models), a genome-scale metabolic model of an organism or community that the file does not name. It holds 5 reactions and 7 genes.
The model file names no subsystems; reactions are grouped by the subsystem or pathway that their identifiers have in BiGG, VMH, KEGG or MetaCyc, so a group may be only a fragment of its pathway.

1. Phosphoribosylpyrophosphate synthetase, EC 2.7.6.1
   ATP + Alpha-D-Ribose 5-phosphate => AMP + H+ + 5-Phospho-alpha-D-ribose 1-diphosphate  (cytoplasm)
   Genes: LG02561 [LGG_02561]

2. ATP phosphoribosyltransferase, EC 2.4.2.17
   Diphosphate + 1-(5-Phosphoribosyl)-ATP <=> ATP + 5-Phospho-alpha-D-ribose 1-diphosphate  (cytoplasm)
   Genes: LG01000 [LGG_01000]

3. Phosphoribosyl-ATP pyrophosphatase, EC 3.6.1.31
   H2O + 1-(5-Phosphoribosyl)-ATP => H+ + Diphosphate + 1-(5-Phosphoribosyl)-AMP  (cytoplasm)
   Genes: LG02073 [LGG_02073] or LG01437 [LGG_01437] or LG00083 [LGG_00083]

4. Histidinol-phosphatase, cytosol, EC 3.1.3.15
   H2O + L-Histidinol phosphate => L-Histidinol + Phosphate  (cytoplasm)
   Genes: LG01223 [LGG_01223]

5. 1-(5-phosphoribosyl)-5-[(5-phosphoribosylamino)methylideneamino)imidazole-4-carboxamide isomerase, EC 5.3.1.16
   1-(5-Phosphoribosyl)-5-(5-phosphoribosylamino)methylideneaminoimidazole-4-carboxamide <=> 5-(5-phospho-1-deoxyribulos-1-ylamino)methylideneamino-1-(5-phosphoribosyl)imidazole-4-carboxamide  (cytoplasm)
   Genes: LG01439 [LGG_01439]

Genes: LG02561, LG01000, LG02073, LG01437, LG00083, LG01223, LG01439